Lactobacillus acidipiscis DSM 15836 (Tjmoutinho/Lactobacillus): Pentose phosphate pathway
Organism: Ligilactobacillus acidipiscis DSM 15836
14 reactions and 17 genes.
The model file names no subsystems; reactions are grouped by the subsystem or pathway that their identifiers have in BiGG, VMH, KEGG or MetaCyc, so a group may be only a fragment of its pathway.

1. ATP:D-ribose 5-phosphotransferase, EC 2.7.1.15
   ATP + D-Ribose <=> ADP + H+ + ribose-5-phosphate  (cytosol)
   Genes: 1423716_._3_._peg_._551

2. ATP:D-ribose-5-phosphate diphosphotransferase, EC 2.7.6.1
   ATP + ribose-5-phosphate <=> AMP + H+ + PRPP  (cytosol)
   Genes: 1423716_._3_._peg_._2182 or 1423716_._3_._peg_._2335

3. D-Ribose 1,5-phosphomutase, EC 5.4.2.2, 5.4.2.7
   Ribose 1-phosphate <=> ribose-5-phosphate  (cytosol)
   Genes: 1423716_._3_._peg_._2200

4. ATP:2-dehydro-3-deoxy-D-gluconate 6-phosphotransferase, EC 2.7.1.178, 2.7.1.45
   ATP + 2-keto-3-deoxygluconate <=> ADP + H+ + 2-Keto-3-deoxy-6-phosphogluconate  (cytosol)
   Genes: 1423716_._3_._peg_._1308

5. ATP:(R)-glycerate 2-phosphotransferase, EC 2.7.1.-, 2.7.1.165, 2.7.1.31
   ATP + Glycerate <=> ADP + H+ + 2-Phospho-D-glycerate  (cytosol)
   Genes: 1423716_._3_._peg_._1424

6. 2-deoxy-D-ribose-5-phosphate acetaldehyde-lyase (D-glyceraldehyde-3-phosphate-forming), EC 4.1.2.4
   deoxyribose-5-phosphate <=> Acetaldehyde + Glyceraldehyde3-phosphate  (cytosol)
   Genes: 1423716_._3_._peg_._1159

7. sedoheptulose-7-phosphate:D-glyceraldehyde-3-phosphate glyceronetransferase, EC 2.2.1.2
   Glyceraldehyde3-phosphate + Sedoheptulose7-phosphate <=> D-fructose-6-phosphate + D-Erythrose4-phosphate  (cytosol)
   Genes: 1423716_._3_._peg_._871

8. Deoxyribokinase, EC 2.7.1.15
   ADP + H+ + deoxyribose-5-phosphate <=> ATP + Thyminose  (cytosol)
   Genes: 1423716_._3_._peg_._551

9. ATP:D-Gluconate 6-phosphotransferase, EC 2.7.1.12
   ATP + GLCN <=> ADP + H+ + 6-Phospho-D-gluconate  (cytosol)
   Genes: 1423716_._3_._peg_._1751 or 1423716_._3_._peg_._1751

10. 6-Phospho-D-gluconate:NADP+ 2-oxidoreductase (decarboxylating), EC 1.1.1.351, 1.1.1.44
   NADP + 6-Phospho-D-gluconate => NADPH + CO2 + D-Ribulose5-phosphate  (cytosol)
   Genes: 1423716_._3_._peg_._1750 or 1423716_._3_._peg_._530

11. D-Ribulose-5-phosphate 3-epimerase, EC 5.1.3.1
   D-Ribulose5-phosphate <=> D-Xylulose5-phosphate  (cytosol)
   Genes: 1423716_._3_._peg_._37 or 1423716_._3_._peg_._1107

12. D-Xylulose 5-phosphate D-glyceraldehyde-3-phosphate-lyase (adding phosphate; acetyl-phosphate-forming), EC 4.1.2.22, 4.1.2.9
   Phosphate + D-Xylulose5-phosphate => H2O + Glyceraldehyde3-phosphate + Acetylphosphate  (cytosol)
   Genes: 1423716_._3_._peg_._1182 or 1423716_._3_._peg_._951

13. beta-D-Glucose-6-phosphate:NADP+ 1-oxoreductase, EC 1.1.1.49
   NADP + beta-D-Glucose 6-phosphate <=> NADPH + H+ + 6-phospho-D-glucono-1-5-lactone  (cytosol)
   Genes: 1423716_._3_._peg_._1573

14. 6-Phospho-D-glucono-1,5-lactone lactonohydrolase, EC 3.1.1.31
   H2O + 6-phospho-D-glucono-1-5-lactone => H+ + 6-Phospho-D-gluconate  (cytosol)
   Genes: 1423716_._3_._peg_._1637